Cardiolipin Biosynthesis CL(10:0/14:1(11Z)/20:0/24:1(11Z)) (PW004434)

Organism: Saccharomyces cerevisiae S288C
Source: YMDB

Proteins:
Probable 1-acyl-sn-glycerol-3-phosphate acyltransferase (SLC1, YDL052C, P33333); Glycerol-3-phosphate O-acyltransferase 1 (GPT1, YBL011W, P32784); Glycerol-3-phosphate O-acyltransferase 2 (GPT2, YKR067W, P36148); Lysophospholipid acyltransferase (ALE1, YOR175C, Q08548); CDP-diacylglycerol--glycerol-3-phosphate 3-phosphatidyltransferase (PGS1, YCL004W, P25578); Phosphatidate cytidylyltransferase (CDS1, YBR029C, P38221); Cardiolipin synthase (CRD1, YDL142C, Q07560); Lipase 5 (TGL5, YOR081C, Q12043); Lipase 4 (TGL4, YKR089C, P36165); Phosphatidylglycerophosphatase GEP4, mitochondrial (GEP4, YHR100C, P38812); Taz1p (N1NWI7); Cld1p (N1P9W4); Mitochondrial distribution and morphology protein 35 (MDM35, YKL053C-A, O60200); Mitochondrial distribution and morphology protein 10 (MDM10, YAL010C, P18409); Maintenance of mitochondrial morphology protein 1 (MMM1, YLL006W, P41800); Mitochondrial distribution and morphology protein 34 (MDM34, YGL219C, P53083); Phosphatidate cytidylyltransferase, mitochondrial (TAM41, YGR046W, P53230); Protein UPS1, mitochondrial (UPS1, YLR193C, Q05776); Lysophosphatidic acid:oleoyl-CoA acyltransferase 1 (LOA1, YPR139C, Q06508); Mitochondrial distribution and morphology protein 12 (MDM12, YOL009C, Q92328)

Metabolites:
Coenzyme A; Glycerol 3-phosphate; Pyrophosphate; LPA(16:0/0:0); Cytidine triphosphate; Palmityl-CoA; Dihydroxyacetone phosphate; Cytidine monophosphate; NADPH; NADP; hexadec-2-enoyl-CoA; palmitoyl-CoA; hydron; water; phosphate; PA(16:0/16:1(9Z)); CL(10:0/14:1(11Z)/20:0/24:1(11Z)); 1-MLCL(0:0/16:0/16:0/16:0); 2-MLCL(16:0/16:0/16:0/0:0); CDP-DG(10:0/14:1(11Z)); CDP-DG(20:0/24:1(11Z)); PA(10:0/14:1(11Z)); PGP(16:0/16:0); PG(16:0/16:0); Glycerone phosphate

Reactions of these enzymes among the pathway's metabolites:
1. PA(10:0/14:1(11Z)) + Hydrogen Ion + Cytidine triphosphate => Pyrophosphate + CDP-DG(10:0/14:1(11Z)); enzyme: Phosphatidate cytidylyltransferase (CDS1), Phosphatidate cytidylyltransferase, mitochondrial (TAM41)
2. CDP-DG(10:0/14:1(11Z)) + Glycerol 3-phosphate => PGP(16:0/16:0) + Hydrogen Ion + Cytidine monophosphate; enzyme: CDP-diacylglycerol--glycerol-3-phosphate 3-phosphatidyltransferase (PGS1)
3. PGP(16:0/16:0) + water => phosphate + PG(16:0/16:0); enzyme: Phosphatidylglycerophosphatase GEP4, mitochondrial (GEP4)
4. PG(16:0/16:0) + CDP-DG(20:0/24:1(11Z)) => Cytidine monophosphate + Hydrogen Ion + CL(10:0/14:1(11Z)/20:0/24:1(11Z)); enzyme: Cardiolipin synthase (CRD1)
5. CL(10:0/14:1(11Z)/20:0/24:1(11Z)) => 1-MLCL(0:0/16:0/16:0/16:0); enzyme: Cld1p (N1P9W4)
6. 2-MLCL(16:0/16:0/16:0/0:0) => CL(10:0/14:1(11Z)/20:0/24:1(11Z)); enzyme: Taz1p (N1NWI7)